A KEGG organism pathway
Organism: Alteromonas mediterranea DE (Prokaryotes > Bacteria > other Gammaproteobacteria > Alteromonas)
Projected from a reference pathway through KEGG orthologs, so not all of it need apply to this organism.
Only part of this genome's gene assignments is listed here.

[Reactions]
- UDP-N-acetylmuramate => UDP-N-acetylmuramoyl-L-alanine. ATP + UDP-N-acetylmuramate + L-Alanine <=> ADP + Orthophosphate + UDP-N-acetylmuramoyl-L-alanine (R03193, EC 6.3.2.8). Catalysed by UDP-N-acetylmuramate--alanine ligase: murC (MADE_1015145).
- UDP-N-acetylmuramoyl-L-alanyl-gamma-D-glutamyl-L-lysine + D-Alanyl-D-alanine => UDPMurNAc(oyl-L-Ala-D-gamma-Glu-L-Lys-D-Ala-D-Ala). ATP + UDP-N-acetylmuramoyl-L-alanyl-gamma-D-glutamyl-L-lysine + D-Alanyl-D-alanine <=> ADP + Orthophosphate + UDPMurNAc(oyl-L-Ala-D-gamma-Glu-L-Lys-D-Ala-D-Ala) (R04573, EC 6.3.2.10). Catalysed by UDP-N-acetylmuramoyl-tripeptide--D-alanyl-D-alanine ligase: murF (MADE_1015170).
- UDPMurNAc(oyl-L-Ala-D-gamma-Glu-L-Lys-D-Ala-D-Ala) + di-trans,poly-cis-Undecaprenyl phosphate => MurAc(oyl-L-Ala-D-gamma-Glu-L-Lys-D-Ala-D-Ala)-diphospho-undecaprenol. UDPMurNAc(oyl-L-Ala-D-gamma-Glu-L-Lys-D-Ala-D-Ala) + di-trans,poly-cis-Undecaprenyl phosphate <=> UMP + MurAc(oyl-L-Ala-D-gamma-Glu-L-Lys-D-Ala-D-Ala)-diphospho-undecaprenol (R05629, EC 2.7.8.13). Catalysed by phospho-N-acetylmuramoyl-pentapeptide-transferase: mraY (MADE_1015165).
- UDP-N-acetylmuramoyl-L-alanyl-gamma-D-glutamyl-meso-2,6-diaminopimelate + D-Alanyl-D-alanine => UDP-N-acetylmuramoyl-L-alanyl-D-glutamyl-6-carboxy-L-lysyl-D-alanyl-D-alanine. ATP + UDP-N-acetylmuramoyl-L-alanyl-gamma-D-glutamyl-meso-2,6-diaminopimelate + D-Alanyl-D-alanine <=> ADP + Orthophosphate + UDP-N-acetylmuramoyl-L-alanyl-D-glutamyl-6-carboxy-L-lysyl-D-alanyl-D-alanine (R04617, EC 6.3.2.10). Catalysed by UDP-N-acetylmuramoyl-tripeptide--D-alanyl-D-alanine ligase: murF.
- UDP-N-acetylmuramoyl-L-alanyl-D-glutamyl-6-carboxy-L-lysyl-D-alanyl-D-alanine + di-trans,poly-cis-Undecaprenyl phosphate => Undecaprenyl-diphospho-N-acetylmuramoyl-L-alanyl-D-glutamyl-meso-2,6-diaminopimeloyl-D-alanyl-D-alanine. UDP-N-acetylmuramoyl-L-alanyl-D-glutamyl-6-carboxy-L-lysyl-D-alanyl-D-alanine + di-trans,poly-cis-Undecaprenyl phosphate <=> UMP + Undecaprenyl-diphospho-N-acetylmuramoyl-L-alanyl-D-glutamyl-meso-2,6-diaminopimeloyl-D-alanyl-D-alanine (R05630, EC 2.7.8.13). Catalysed by phospho-N-acetylmuramoyl-pentapeptide-transferase: mraY.
- D-Alanine <=> D-Alanyl-D-alanine. ATP + 2 D-Alanine <=> ADP + Orthophosphate + D-Alanyl-D-alanine (R01150, EC 6.3.2.4). Catalysed by D-alanine-D-alanine ligase: ddl (MADE_1015140).
- di-trans,poly-cis-Undecaprenyl diphosphate => di-trans,poly-cis-Undecaprenyl phosphate. di-trans,poly-cis-Undecaprenyl diphosphate + H2O <=> di-trans,poly-cis-Undecaprenyl phosphate + Orthophosphate (R05627, EC 3.6.1.27). Catalysed by undecaprenyl-diphosphatase: MADE_1003810; undecaprenyl-diphosphatase: MADE_1001030, MADE_1003665.

[Other genes on the map]
- MADE_1002390: penicillin-binding protein 1B [K05365; EC 2.4.99.28, 3.4.16.4]
- mrcA (MADE_1002595): penicillin-binding protein 1A [K05366; EC 2.4.99.28, 3.4.16.4]
- MADE_000001021800: D-alanyl-D-alanine carboxypeptidase [K07258; EC 3.4.16.4]

The pathway described above: Peptidoglycan biosynthesis - Alteromonas mediterranea DE
KEGG pathway amc00550
Class: Metabolism > Glycan biosynthesis and metabolism
